One subsystem of AGORA2 Salmonella enterica subsp enterica serovar Enteritidis str CDC 2010K 1575, a genome-scale metabolic model of Salmonella enterica subsp enterica serovar Enteritidis str CDC 2010K 1575, version 2.01: 4 reactions and 3 genes.

- Dimethylallyl diphosphate + Isopentenyl diphosphate -> Geranyl diphosphate + Diphosphate in the cytosol. Dimethylallyltranstransferase (EC 2.5.1.1), encoded by unknown gene and SEEE1575_RS33420 and SEEE1575_RS30640 and unknown gene.
- Geranyl diphosphate + Isopentenyl diphosphate -> Farnesyl diphosphate + Diphosphate in the cytosol. Geranyltranstransferase (EC 2.5.1.10), encoded by unknown gene and SEEE1575_RS33420 and SEEE1575_RS30640 and unknown gene.
- Farnesyl diphosphate + Isopentenyl diphosphate -> 2-trans,6-trans,10-trans-geranylgeranyl diphosphate(3-) + Diphosphate in the cytosol. Farnesyltranstransferase (EC 2.5.1.29), encoded by SEEE1575_RS33420.
- Farnesyl diphosphate + Isopentenyl diphosphate -> Diphosphate + trans,trans,cis-Geranylgeranyl diphosphate in the cytosol. Farnesyltranstransferase (Trans, Trans, Cis-Geranylgeranyl Diphosphate-Generating) (EC 2.5.1.-), encoded by SEEE1575_RS28585.

Genes: SEEE1575_RS33420, SEEE1575_RS30640, SEEE1575_RS28585

Subsystem: Cholesterol metabolism